Glycerophospholipid metabolism in an organism that the file does not name
Subsystem of OptFlux repository model iRC1080, a genome-scale metabolic model of an organism that the file does not name. It holds 73 reactions and 35 genes.

reaction | equation | compartment | EC | gene rule | PMID
CDP-diacylglycerol synthetase (18:1(11Z)/16:0) | CTP + 3 H+ + 1-(11Z)-octadecenoyl,2-hexadecanoyl-sn-glycerol 3-phosphate => CDP-1-(9Z)-octadecenoyl,2-hexadecanoyl-sn-glycerol + Diphosphate | cytosol | - | CRv4_Au5.s12.g2861.t1 or CRv4_Au5.s3.g10871.t1 | -
CDP-diacylglycerol: myo-inositol 3-phosphatidyltransferase (18:1(11Z)/16:0) | CDP-1-(9Z)-octadecenoyl,2-hexadecanoyl-sn-glycerol + myo-Inositol => CMP + 2 H+ + 1-Phosphatidyl-D-myo-inositol (1-(11Z)-octadecenoyl,2-hexadecanoyl, 18:1(11Z)/16:0) | cytosol | - | CRv4_Au5.s10.g48.t1 | -
phosphatidylglycerolphosphate synthase (18:1(11Z)/16:0) | CDP-1-(9Z)-octadecenoyl,2-hexadecanoyl-sn-glycerol + Glycerol 3-phosphate => CMP + Phosphatidylglycerophosphate (1-(11Z)-octadecenoyl,2-hexadecanoyl, 18:1(11Z)/16:0) | cytosol | - | CRv4_Au5.s11.g2527.t1 or CRv4_Au5.s13.g5152.t1 | -
phosphatidylglycerol phosphate phosphatase (18:1(11Z)/16:0) | H2O + Phosphatidylglycerophosphate (1-(11Z)-octadecenoyl,2-hexadecanoyl, 18:1(11Z)/16:0) => 2 H+ + Phosphatidylglycerol (1-(11Z)-octadecenoyl,2-hexadecanoyl, 18:1(11Z)/16:0) + Phosphate | cytosol | - | - | -
CDP-diacylglycerol synthetase (18:1(11Z)/16:0), chloroplast | CTP + 2 H+ + 1-(11Z)-octadecenoyl,2-hexadecanoyl-sn-glycerol 3-phosphate => CDP-1-(9Z)-octadecenoyl,2-hexadecanoyl-sn-glycerol + Diphosphate | chloroplast | - | CRv4_Au5.s12.g2861.t1 or CRv4_Au5.s3.g10871.t1 | -
phosphatidylglycerolphosphate synthase (18:1(11Z)/16:0), chloroplast | CDP-1-(9Z)-octadecenoyl,2-hexadecanoyl-sn-glycerol + Glycerol 3-phosphate => CMP + Phosphatidylglycerophosphate (1-(11Z)-octadecenoyl,2-hexadecanoyl, 18:1(11Z)/16:0) | chloroplast | - | CRv4_Au5.s11.g2527.t1 or CRv4_Au5.s13.g5152.t1 | -
phosphatidylglycerol phosphate phosphatase (18:1(11Z)/16:0), chloroplast | H2O + Phosphatidylglycerophosphate (1-(11Z)-octadecenoyl,2-hexadecanoyl, 18:1(11Z)/16:0) => 2 H+ + Phosphatidylglycerol (1-(11Z)-octadecenoyl,2-hexadecanoyl, 18:1(11Z)/16:0) + Phosphate | chloroplast | - | - | -
phosphatidylglycerol palmitate-delta3t-desaturase (18:1(11Z)/16:1(3E)) | Oxidized ferredoxin + 4 NADPH + O2 + Phosphatidylglycerol (1-(11Z)-octadecenoyl,2-hexadecanoyl, 18:1(11Z)/16:0) => Reduced ferredoxin + 2 H2O + 4 NADP+ + Phosphatidylglycerol (1-(11Z)-octadecenoyl,2-(3E)-hexadecenoyl, 18:1(11Z)/16:1(3E)) | chloroplast | - | CRv4_Au5.s16.g6229.t1 or CRv4_Au5.s17.g7064.t1 or CRv4_Au5.s3.g10824.t1 or CRv4_Au5.s6.g13523.t1 or CRv4_Au5.s7.g14133.t1 | -
CDP-diacylglycerol synthetase (18:1(9Z)/16:0) | CTP + 3 H+ + 1-(9Z)-octadecenoyl,2-hexadecanoyl-sn-glycerol 3-phosphate => CDP-1-(11Z)-octadecenoyl,2-hexadecanoyl-sn-glycerol + Diphosphate | cytosol | - | CRv4_Au5.s12.g2861.t1 or CRv4_Au5.s3.g10871.t1 | -
CDP-diacylglycerol: myo-inositol 3-phosphatidyltransferase (18:1(9Z)/16:0) | CDP-1-(11Z)-octadecenoyl,2-hexadecanoyl-sn-glycerol + myo-Inositol => CMP + 2 H+ + 1-Phosphatidyl-D-myo-inositol (1-(9Z)-octadecenoyl,2-hexadecanoyl, 18:1(9Z)/16:0) | cytosol | - | CRv4_Au5.s10.g48.t1 | -
phosphatidylglycerolphosphate synthase (18:1(9Z)/16:0) | CDP-1-(11Z)-octadecenoyl,2-hexadecanoyl-sn-glycerol + Glycerol 3-phosphate => CMP + Phosphatidylglycerophosphate (1-(9Z)-octadecenoyl,2-hexadecanoyl, 18:1(9Z)/16:0) | cytosol | - | CRv4_Au5.s11.g2527.t1 or CRv4_Au5.s13.g5152.t1 | -
phosphatidylglycerol phosphate phosphatase (18:1(9Z)/16:0) | H2O + Phosphatidylglycerophosphate (1-(9Z)-octadecenoyl,2-hexadecanoyl, 18:1(9Z)/16:0) => 2 H+ + Phosphatidylglycerol (1-(9Z)-octadecenoyl,2-hexadecanoyl, 18:1(9Z)/16:0) + Phosphate | cytosol | - | - | -
CDP-diacylglycerol synthetase (18:1(9Z)/16:0), chloroplast | CTP + 2 H+ + 1-(9Z)-octadecenoyl,2-hexadecanoyl-sn-glycerol 3-phosphate => CDP-1-(11Z)-octadecenoyl,2-hexadecanoyl-sn-glycerol + Diphosphate | chloroplast | - | CRv4_Au5.s12.g2861.t1 or CRv4_Au5.s3.g10871.t1 | -
phosphatidylglycerolphosphate synthase (18:1(9Z)/16:0), chloroplast | CDP-1-(11Z)-octadecenoyl,2-hexadecanoyl-sn-glycerol + Glycerol 3-phosphate => CMP + Phosphatidylglycerophosphate (1-(9Z)-octadecenoyl,2-hexadecanoyl, 18:1(9Z)/16:0) | chloroplast | - | CRv4_Au5.s11.g2527.t1 or CRv4_Au5.s13.g5152.t1 | -
phosphatidylglycerol phosphate phosphatase (18:1(9Z)/16:0), chloroplast | H2O + Phosphatidylglycerophosphate (1-(9Z)-octadecenoyl,2-hexadecanoyl, 18:1(9Z)/16:0) => 2 H+ + Phosphatidylglycerol (1-(9Z)-octadecenoyl,2-hexadecanoyl, 18:1(9Z)/16:0) + Phosphate | chloroplast | - | - | -
phosphatidylglycerol palmitate-delta3t-desaturase (18:1(9Z)/16:1(3E)) | Oxidized ferredoxin + 4 NADPH + O2 + Phosphatidylglycerol (1-(9Z)-octadecenoyl,2-hexadecanoyl, 18:1(9Z)/16:0) => Reduced ferredoxin + 2 H2O + 4 NADP+ + Phosphatidylglycerol (1-(9Z)-octadecenoyl,2-(3E)-hexadecenoyl, 18:1(9Z)/16:1(3E)) | chloroplast | - | CRv4_Au5.s16.g6229.t1 or CRv4_Au5.s17.g7064.t1 or CRv4_Au5.s3.g10824.t1 or CRv4_Au5.s6.g13523.t1 or CRv4_Au5.s7.g14133.t1 | -
omega-6 desaturase (18:2(9Z,12Z)/16:0) (PG) | Oxidized ferredoxin + 4 NADPH + O2 + Phosphatidylglycerol (1-(9Z)-octadecenoyl,2-hexadecanoyl, 18:1(9Z)/16:0) => Reduced ferredoxin + 2 H2O + 4 NADP+ + Phosphatidylglycerol (1-(9Z,12Z)-octadecadienoyl,2-hexadecanoyl, 18:2(9Z,12Z)/16:0) | chloroplast | - | (CRv4_Au5.s13.g4871.t1 and CRv4_Au5.s16.g6229.t1) or (CRv4_Au5.s13.g4871.t1 and CRv4_Au5.s17.g7064.t1) or (CRv4_Au5.s13.g4871.t1 and CRv4_Au5.s3.g10824.t1) or (CRv4_Au5.s13.g4871.t1 and CRv4_Au5.s6.g13523.t1) or (CRv4_Au5.s13.g4871.t1 and CRv4_Au5.s7.g14133.t1) | -
phosphatidylglycerol palmitate-delta3t-desaturase (18:2(9Z,12Z)/16:1(3E)) | Oxidized ferredoxin + 4 NADPH + O2 + Phosphatidylglycerol (1-(9Z,12Z)-octadecadienoyl,2-hexadecanoyl, 18:2(9Z,12Z)/16:0) => Reduced ferredoxin + 2 H2O + 4 NADP+ + Phosphatidylglycerol (1-(9Z,12Z)-octadecadienoyl,2-(3E)-hexadecenoyl, 18:2(9Z,12Z)/16:1(3E)) | chloroplast | - | CRv4_Au5.s16.g6229.t1 or CRv4_Au5.s17.g7064.t1 or CRv4_Au5.s3.g10824.t1 or CRv4_Au5.s6.g13523.t1 or CRv4_Au5.s7.g14133.t1 | -
omega-3 desaturase (18:3(9Z,12Z,15Z)/16:0) (PG) | Oxidized ferredoxin + 4 NADPH + O2 + Phosphatidylglycerol (1-(9Z,12Z)-octadecadienoyl,2-hexadecanoyl, 18:2(9Z,12Z)/16:0) => Reduced ferredoxin + 2 H2O + 4 NADP+ + Phosphatidylglycerol (1-(9Z,12Z,15Z)-octadecatrienoyl,2-hexadecanoyl, 18:3(9Z,12Z,15Z)/16:0) | chloroplast | - | (CRv4_Au5.s1.g1737.t1 and CRv4_Au5.s16.g6229.t1) or (CRv4_Au5.s1.g1737.t1 and CRv4_Au5.s17.g7064.t1) or (CRv4_Au5.s1.g1737.t1 and CRv4_Au5.s3.g10824.t1) or (CRv4_Au5.s1.g1737.t1 and CRv4_Au5.s6.g13523.t1) or (CRv4_Au5.s1.g1737.t1 and CRv4_Au5.s7.g14133.t1) | -
phosphatidylglycerol palmitate-delta3t-desaturase (18:3(9Z,12Z,15Z)/16:1(3E)) | Oxidized ferredoxin + 4 NADPH + O2 + Phosphatidylglycerol (1-(9Z,12Z,15Z)-octadecatrienoyl,2-hexadecanoyl, 18:3(9Z,12Z,15Z)/16:0) => Reduced ferredoxin + 2 H2O + 4 NADP+ + Phosphatidylglycerol (1-(9Z,12Z,15Z)-octadecatrienoyl,2-(3E)-hexadecenoyl, 18:3(9Z,12Z,15Z)/16:1(3E)) | chloroplast | - | CRv4_Au5.s16.g6229.t1 or CRv4_Au5.s17.g7064.t1 or CRv4_Au5.s3.g10824.t1 or CRv4_Au5.s6.g13523.t1 or CRv4_Au5.s7.g14133.t1 | -
glycerol-3-phosphate dehydrogenase (NAD) | Dihydroxyacetone phosphate + H+ + NADH <=> Glycerol 3-phosphate + NAD+ | chloroplast | 1.1.1.8, 1.1.1.94 | CRv4_Au5.s1.g2028.t1 or CRv4_Au5.s1.g2031.t1 or CRv4_Au5.s10.g86.t1 or CRv4_Au5.s2.g9247.t1 | -
glycerol-3-phosphate dehydrogenase [NAD(P)] | Dihydroxyacetone phosphate + H+ + NADPH <=> Glycerol 3-phosphate + NADP+ | chloroplast | 1.1.1.94 | CRv4_Au5.s2.g9247.t1 | -
glycerol-3-phosphate oxidase | Dihydroxyacetone phosphate + Hydrogen peroxide <=> Glycerol 3-phosphate + O2 | chloroplast | 1.1.3.21 | CRv4_Au5.s13.g4614.t1 | -
serine decarboxylase | H+ + L-Serine => CO2 + Ethanolamine | cytosol | 4.1.1 | CRv4_Au5.s1.g1730.t1 | -
ethanolamine kinase | ATP + Ethanolamine => ADP + Ethanolamine phosphate + H+ | cytosol | 2.7.1.82 | CRv4_Au5.s6.g13229.t1 | -
CTP: phosphatidylethanolamine cytidylyltransferase | CTP + Ethanolamine phosphate + H+ => CDPethanolamine + Diphosphate | cytosol | 2.7.7.14 | CRv4_Au5.s12.g3844.t1 | -
CDP-ethanolamine: diacylglycerol ethanolamine phosphotransferase (18:0/18:1(9Z)) | 1,2-Diacyl-sn-glycerol (1-octadecanoyl,2-(9Z)-octadecenoyl, 18:0/18:1(9Z)) + CDPethanolamine => CMP + H+ + phosphatidylethanolamine (18:0/18:1(9Z)) | cytosol | - | CRv4_Au5.s12.g3833.t1 | -
phospholipase A2 (18:0/18:1(9Z)) | H2O + phosphatidylethanolamine (18:0/18:1(9Z)) => 1-Acyl-sn-glycero-3-phosphoethanolamine (18:0) + H+ + octadecenoate (18:1(9Z)) | cytosol | - | CRv4_Au5.s10.g155.t1 or CRv4_Au5.s2.g8700.t1 or CRv4_Au5.s3.g10664.t1 | -
1-acylglycerophosphoethanolamine O-acyltransferase (18:0/18:1(9Z)) | 1-Acyl-sn-glycero-3-phosphoethanolamine (18:0) + (9Z)-octadecenoyl-coa => CoA + phosphatidylethanolamine (18:0/18:1(9Z)) | cytosol | - | CRv4_Au5.s17.g7191.t1 or CRv4_Au5.s3.g10800.t1 or CRv4_Au5.s65.g13657.t1 | -
phospholipase D (18:0/18:1(9Z)) | H2O + phosphatidylethanolamine (18:0/18:1(9Z)) => Ethanolamine + H+ + 1-octadecanoyl,2-(9Z)-octadecenoyl-sn-glycerol 3-phosphate | cytosol | - | CRv4_Au5.s13.g4899.t1 | -
1-acylglycerophosphoethanolamine O-acyltransferase (18:0/18:2(9Z,12Z)) | 1-Acyl-sn-glycero-3-phosphoethanolamine (18:0) + linoleic coenzyme A => CoA + phosphatidylethanolamine (18:0/18:2(9Z,12Z)) | cytosol | - | CRv4_Au5.s17.g7191.t1 or CRv4_Au5.s3.g10800.t1 or CRv4_Au5.s65.g13657.t1 | -
phospholipase A2 (18:0/18:2(9Z,12Z)) | H2O + phosphatidylethanolamine (18:0/18:2(9Z,12Z)) => 1-Acyl-sn-glycero-3-phosphoethanolamine (18:0) + H+ + linoleic acid (all cis C18:2) n-6 | cytosol | - | CRv4_Au5.s10.g155.t1 or CRv4_Au5.s2.g8700.t1 or CRv4_Au5.s3.g10664.t1 | -
1-acylglycerophosphoethanolamine O-acyltransferase (18:0/18:3(5Z,12Z,15Z)) | 1-Acyl-sn-glycero-3-phosphoethanolamine (18:0) + pinolenyl-coa => CoA + phosphatidylethanolamine (18:0/18:3(5Z,9Z,12Z)) | cytosol | - | CRv4_Au5.s17.g7191.t1 or CRv4_Au5.s3.g10800.t1 or CRv4_Au5.s65.g13657.t1 | -
phospholipase A2 (18:0/18:3(5Z,12Z,15Z)) | H2O + phosphatidylethanolamine (18:0/18:3(5Z,9Z,12Z)) => 1-Acyl-sn-glycero-3-phosphoethanolamine (18:0) + H+ + pinolenic acid (18:3(5Z,9Z,12Z)) | cytosol | - | CRv4_Au5.s10.g155.t1 or CRv4_Au5.s2.g8700.t1 or CRv4_Au5.s3.g10664.t1 | -
1-acylglycerophosphoethanolamine O-acyltransferase (18:0/18:4(5Z,9Z,12Z,15Z)) | 1-Acyl-sn-glycero-3-phosphoethanolamine (18:0) + coniferonyl-coa => CoA + phosphatidylethanolamine (18:0/18:4(5Z,9Z,12Z,15Z)) | cytosol | - | CRv4_Au5.s17.g7191.t1 or CRv4_Au5.s3.g10800.t1 or CRv4_Au5.s65.g13657.t1 | -
phospholipase A2 (18:0/18:4(5Z,9Z,12Z,15Z)) | H2O + phosphatidylethanolamine (18:0/18:4(5Z,9Z,12Z,15Z)) => 1-Acyl-sn-glycero-3-phosphoethanolamine (18:0) + coniferonic acid (18:4(5Z,9Z,12Z,15Z)) | cytosol | - | CRv4_Au5.s10.g155.t1 or CRv4_Au5.s2.g8700.t1 or CRv4_Au5.s3.g10664.t1 | -
lysophospholipase (18:0) | 1-Acyl-sn-glycero-3-phosphoethanolamine (18:0) + H2O => sn-Glycero-3-phosphoethanolamine + H+ + octadecanoate (n-C18:0) | cytosol | - | CRv4_Au5.s1.g1012.t1 or CRv4_Au5.s10.g155.t1 or CRv4_Au5.s2.g9006.t1 or CRv4_Au5.s6.g12644.t1 | -
glycerophosphodiester phosphodiesterase | sn-Glycero-3-phosphoethanolamine + H2O => Ethanolamine + Glycerol 3-phosphate + H+ | cytosol | 3.1.4.2, 3.1.4.46 | CRv4_Au5.s16.g6730.t1 or CRv4_Au5.s16.g6731.t1 or CRv4_Au5.s17.g7043.t1 or CRv4_Au5.s3.g11213.t1 | -
phospholipase D (18:0/18:4(5Z,9Z,12Z,15Z)) | H2O + phosphatidylethanolamine (18:0/18:4(5Z,9Z,12Z,15Z)) => Ethanolamine + H+ + 1-octadecanoyl,2-(5Z,9Z,12Z,15Z)-octadecatetraenoyl-sn-glycerol 3-phosphate | cytosol | - | CRv4_Au5.s13.g4899.t1 | -
phospholipase D (18:0/18:3(5Z,12Z,15Z)) | H2O + phosphatidylethanolamine (18:0/18:3(5Z,9Z,12Z)) => Ethanolamine + H+ + 1-octadecanoyl,2-(5Z,9Z,12Z)-octadecatrienoyl-sn-glycerol 3-phosphate | cytosol | - | CRv4_Au5.s13.g4899.t1 | -
phospholipase D (18:0/18:2(9Z,12Z)) | H2O + phosphatidylethanolamine (18:0/18:2(9Z,12Z)) => Ethanolamine + H+ + 1-octadecanoyl,2-(9Z,12Z)-octadecadienoyl-sn-glycerol 3-phosphate | cytosol | - | CRv4_Au5.s13.g4899.t1 | -
CDP-ethanolamine: diacylglycerol ethanolamine phosphotransferase (18:1(11Z)/18:1(9Z)) | 1,2-Diacyl-sn-glycerol (1-(11Z)-octadecenoyl,2-(9Z)-octadecenoyl, 18:1(11Z)/18:1(9Z)) + CDPethanolamine => CMP + H+ + phosphatidylethanolamine (18:1(11Z)/18:1(9Z)) | cytosol | - | CRv4_Au5.s12.g3833.t1 | -
phospholipase A2 (18:1(11Z)/18:1(9Z)) | H2O + phosphatidylethanolamine (18:1(11Z)/18:1(9Z)) => 1-Acyl-sn-glycero-3-phosphoethanolamine (18:1(11Z)) + H+ + octadecenoate (18:1(9Z)) | cytosol | - | CRv4_Au5.s10.g155.t1 or CRv4_Au5.s2.g8700.t1 or CRv4_Au5.s3.g10664.t1 | -
1-acylglycerophosphoethanolamine O-acyltransferase (18:1(11Z)/18:1(9Z)) | 1-Acyl-sn-glycero-3-phosphoethanolamine (18:1(11Z)) + (9Z)-octadecenoyl-coa => CoA + phosphatidylethanolamine (18:1(11Z)/18:1(9Z)) | cytosol | - | CRv4_Au5.s17.g7191.t1 or CRv4_Au5.s3.g10800.t1 or CRv4_Au5.s65.g13657.t1 | -
phospholipase D (18:1(11Z)/18:1(9Z)) | H2O + phosphatidylethanolamine (18:1(11Z)/18:1(9Z)) => Ethanolamine + H+ + 1-(11Z)-octadecenoyl,2-(9Z)-octadecenoyl-sn-glycerol 3-phosphate | cytosol | - | CRv4_Au5.s13.g4899.t1 | -
1-acylglycerophosphoethanolamine O-acyltransferase (18:1(11Z)/18:2(9Z,12Z)) | 1-Acyl-sn-glycero-3-phosphoethanolamine (18:1(11Z)) + linoleic coenzyme A => CoA + phosphatidylethanolamine (18:1(11Z)/18:2(9Z,12Z)) | cytosol | - | CRv4_Au5.s17.g7191.t1 or CRv4_Au5.s3.g10800.t1 or CRv4_Au5.s65.g13657.t1 | -
phospholipase A2 (18:1(11Z)/18:2(9Z,12Z)) | H2O + phosphatidylethanolamine (18:1(11Z)/18:2(9Z,12Z)) => 1-Acyl-sn-glycero-3-phosphoethanolamine (18:1(11Z)) + H+ + linoleic acid (all cis C18:2) n-6 | cytosol | - | CRv4_Au5.s10.g155.t1 or CRv4_Au5.s2.g8700.t1 or CRv4_Au5.s3.g10664.t1 | -
1-acylglycerophosphoethanolamine O-acyltransferase (18:1(11Z)/18:3(5Z,12Z,15Z)) | 1-Acyl-sn-glycero-3-phosphoethanolamine (18:1(11Z)) + pinolenyl-coa => CoA + phosphatidylethanolamine (18:1(11Z)/18:3(5Z,9Z,12Z)) | cytosol | - | CRv4_Au5.s17.g7191.t1 or CRv4_Au5.s3.g10800.t1 or CRv4_Au5.s65.g13657.t1 | -
phospholipase A2 (18:1(11Z)/18:3(5Z,12Z,15Z)) | H2O + phosphatidylethanolamine (18:1(11Z)/18:3(5Z,9Z,12Z)) => 1-Acyl-sn-glycero-3-phosphoethanolamine (18:1(11Z)) + H+ + pinolenic acid (18:3(5Z,9Z,12Z)) | cytosol | - | CRv4_Au5.s10.g155.t1 or CRv4_Au5.s2.g8700.t1 or CRv4_Au5.s3.g10664.t1 | -
1-acylglycerophosphoethanolamine O-acyltransferase (18:1(11Z)/18:4(5Z,9Z,12Z,15Z)) | 1-Acyl-sn-glycero-3-phosphoethanolamine (18:1(11Z)) + coniferonyl-coa => CoA + phosphatidylethanolamine (18:1(11Z)/18:4(5Z,9Z,12Z,15Z)) | cytosol | - | CRv4_Au5.s17.g7191.t1 or CRv4_Au5.s3.g10800.t1 or CRv4_Au5.s65.g13657.t1 | -
phospholipase A2 (18:1(11Z)/18:4(5Z,9Z,12Z,15Z)) | H2O + phosphatidylethanolamine (18:1(11Z)/18:4(5Z,9Z,12Z,15Z)) => 1-Acyl-sn-glycero-3-phosphoethanolamine (18:1(11Z)) + coniferonic acid (18:4(5Z,9Z,12Z,15Z)) | cytosol | - | CRv4_Au5.s10.g155.t1 or CRv4_Au5.s2.g8700.t1 or CRv4_Au5.s3.g10664.t1 | -
lysophospholipase (18:1(11Z)) | 1-Acyl-sn-glycero-3-phosphoethanolamine (18:1(11Z)) + H2O => sn-Glycero-3-phosphoethanolamine + H+ + octadecenoate (18:1(11Z)) | cytosol | - | CRv4_Au5.s1.g1012.t1 or CRv4_Au5.s10.g155.t1 or CRv4_Au5.s2.g9006.t1 or CRv4_Au5.s6.g12644.t1 | -
phospholipase D (18:1(11Z)/18:4(5Z,9Z,12Z,15Z)) | H2O + phosphatidylethanolamine (18:1(11Z)/18:4(5Z,9Z,12Z,15Z)) => Ethanolamine + H+ + 1-(11Z)-octadecenoyl,2-(5Z,9Z,12Z,15Z)-octadecatetraenoyl-sn-glycerol 3-phosphate | cytosol | - | CRv4_Au5.s13.g4899.t1 | -
phospholipase D (18:1(11Z)/18:3(5Z,12Z,15Z)) | H2O + phosphatidylethanolamine (18:1(11Z)/18:3(5Z,9Z,12Z)) => Ethanolamine + H+ + 1-(11Z)-octadecenoyl,2-(5Z,9Z,12Z)-octadecatrienoyl-sn-glycerol 3-phosphate | cytosol | - | CRv4_Au5.s13.g4899.t1 | -
phospholipase D (18:1(11Z)/18:2(9Z,12Z)) | H2O + phosphatidylethanolamine (18:1(11Z)/18:2(9Z,12Z)) => Ethanolamine + H+ + 1-(11Z)-octadecenoyl,2-(9Z,12Z)-octadecadienoyl-sn-glycerol 3-phosphate | cytosol | - | CRv4_Au5.s13.g4899.t1 | -
CDP-ethanolamine: diacylglycerol ethanolamine phosphotransferase (18:1(9Z)/18:1(9Z)) | 1,2-Diacyl-sn-glycerol (1,2-di-(9Z)-octadecenoyl, 18:1(9Z)/18:1(9Z)) + CDPethanolamine => CMP + H+ + phosphatidylethanolamine (18:1(9Z)/18:1(9Z)) | cytosol | - | CRv4_Au5.s12.g3833.t1 | -
phospholipase A2 (18:1(9Z)/18:1(9Z)) | H2O + phosphatidylethanolamine (18:1(9Z)/18:1(9Z)) => 1-Acyl-sn-glycero-3-phosphoethanolamine (18:1(9Z)) + H+ + octadecenoate (18:1(9Z)) | cytosol | - | CRv4_Au5.s10.g155.t1 or CRv4_Au5.s2.g8700.t1 or CRv4_Au5.s3.g10664.t1 | -
1-acylglycerophosphoethanolamine O-acyltransferase (18:1(9Z)/18:1(9Z)) | 1-Acyl-sn-glycero-3-phosphoethanolamine (18:1(9Z)) + (9Z)-octadecenoyl-coa => CoA + phosphatidylethanolamine (18:1(9Z)/18:1(9Z)) | cytosol | - | CRv4_Au5.s17.g7191.t1 or CRv4_Au5.s3.g10800.t1 or CRv4_Au5.s65.g13657.t1 | -
phospholipase D (18:1(9Z)/18:1(9Z)) | H2O + phosphatidylethanolamine (18:1(9Z)/18:1(9Z)) => Ethanolamine + H+ + 1,2-di-(9Z)-octadecenoyl-sn-glycerol 3-phosphate | cytosol | - | CRv4_Au5.s13.g4899.t1 | -
1-acylglycerophosphoethanolamine O-acyltransferase (18:1(9Z)/18:2(9Z,12Z)) | 1-Acyl-sn-glycero-3-phosphoethanolamine (18:1(9Z)) + linoleic coenzyme A => CoA + phosphatidylethanolamine (18:1(9Z)/18:2(9Z,12Z)) | cytosol | - | CRv4_Au5.s17.g7191.t1 or CRv4_Au5.s3.g10800.t1 or CRv4_Au5.s65.g13657.t1 | -
phospholipase A2 (18:1(9Z)/18:2(9Z,12Z)) | H2O + phosphatidylethanolamine (18:1(9Z)/18:2(9Z,12Z)) => 1-Acyl-sn-glycero-3-phosphoethanolamine (18:1(9Z)) + H+ + linoleic acid (all cis C18:2) n-6 | cytosol | - | CRv4_Au5.s10.g155.t1 or CRv4_Au5.s2.g8700.t1 or CRv4_Au5.s3.g10664.t1 | -
1-acylglycerophosphoethanolamine O-acyltransferase (18:1(9Z)/18:3(5Z,12Z,15Z)) | 1-Acyl-sn-glycero-3-phosphoethanolamine (18:1(9Z)) + pinolenyl-coa => CoA + phosphatidylethanolamine (18:1(9Z)/18:3(5Z,9Z,12Z)) | cytosol | - | CRv4_Au5.s17.g7191.t1 or CRv4_Au5.s3.g10800.t1 or CRv4_Au5.s65.g13657.t1 | -
phospholipase A2 (18:1(9Z)/18:3(5Z,12Z,15Z)) | H2O + phosphatidylethanolamine (18:1(9Z)/18:3(5Z,9Z,12Z)) => 1-Acyl-sn-glycero-3-phosphoethanolamine (18:1(9Z)) + H+ + pinolenic acid (18:3(5Z,9Z,12Z)) | cytosol | - | CRv4_Au5.s10.g155.t1 or CRv4_Au5.s2.g8700.t1 or CRv4_Au5.s3.g10664.t1 | -
1-acylglycerophosphoethanolamine O-acyltransferase (18:1(9Z)/18:4(5Z,9Z,12Z,15Z)) | 1-Acyl-sn-glycero-3-phosphoethanolamine (18:1(9Z)) + coniferonyl-coa => CoA + phosphatidylethanolamine (18:1(9Z)/18:4(5Z,9Z,12Z,15Z)) | cytosol | - | CRv4_Au5.s17.g7191.t1 or CRv4_Au5.s3.g10800.t1 or CRv4_Au5.s65.g13657.t1 | -
phospholipase A2 (18:1(9Z)/18:4(5Z,9Z,12Z,15Z)) | H2O + phosphatidylethanolamine (18:1(9Z)/18:4(5Z,9Z,12Z,15Z)) => 1-Acyl-sn-glycero-3-phosphoethanolamine (18:1(9Z)) + coniferonic acid (18:4(5Z,9Z,12Z,15Z)) | cytosol | - | CRv4_Au5.s10.g155.t1 or CRv4_Au5.s2.g8700.t1 or CRv4_Au5.s3.g10664.t1 | -
lysophospholipase (18:1(9Z)) | 1-Acyl-sn-glycero-3-phosphoethanolamine (18:1(9Z)) + H2O => sn-Glycero-3-phosphoethanolamine + H+ + octadecenoate (18:1(9Z)) | cytosol | - | CRv4_Au5.s1.g1012.t1 or CRv4_Au5.s10.g155.t1 or CRv4_Au5.s2.g9006.t1 or CRv4_Au5.s6.g12644.t1 | -
phospholipase D (18:1(9Z)/18:4(5Z,9Z,12Z,15Z)) | H2O + phosphatidylethanolamine (18:1(9Z)/18:4(5Z,9Z,12Z,15Z)) => Ethanolamine + H+ + 1-(9Z)-octadecenoyl,2-(5Z,9Z,12Z,15Z)-octadecatetraenoyl-sn-glycerol 3-phosphate | cytosol | - | CRv4_Au5.s13.g4899.t1 | -
phospholipase D (18:1(9Z)/18:3(5Z,12Z,15Z)) | H2O + phosphatidylethanolamine (18:1(9Z)/18:3(5Z,9Z,12Z)) => Ethanolamine + H+ + 1-(9Z)-octadecenoyl,2-(5Z,9Z,12Z)-octadecatrienoyl-sn-glycerol 3-phosphate | cytosol | - | CRv4_Au5.s13.g4899.t1 | -
phospholipase D (18:1(9Z)/18:2(9Z,12Z)) | H2O + phosphatidylethanolamine (18:1(9Z)/18:2(9Z,12Z)) => Ethanolamine + H+ + 1-(9Z)-octadecenoyl,2-(9Z,12Z)-octadecadienoyl-sn-glycerol 3-phosphate | cytosol | - | CRv4_Au5.s13.g4899.t1 | -
1-acylglycerophosphoethanolamine O-acyltransferase (18:2(9Z,12Z)/18:3(5Z,12Z,15Z)) | 1-Acyl-sn-glycero-3-phosphoethanolamine (18:2(9Z,12Z)) + pinolenyl-coa => CoA + phosphatidylethanolamine (18:2(9Z,12Z)/18:3(5Z,9Z,12Z)) | cytosol | - | CRv4_Au5.s17.g7191.t1 or CRv4_Au5.s3.g10800.t1 or CRv4_Au5.s65.g13657.t1 | -
phospholipase A2 (18:2(9Z,12Z)/18:3(5Z,12Z,15Z)) | H2O + phosphatidylethanolamine (18:2(9Z,12Z)/18:3(5Z,9Z,12Z)) => 1-Acyl-sn-glycero-3-phosphoethanolamine (18:2(9Z,12Z)) + H+ + pinolenic acid (18:3(5Z,9Z,12Z)) | cytosol | - | CRv4_Au5.s10.g155.t1 or CRv4_Au5.s2.g8700.t1 or CRv4_Au5.s3.g10664.t1 | -
lysophospholipase (18:2(9Z,12Z)) | 1-Acyl-sn-glycero-3-phosphoethanolamine (18:2(9Z,12Z)) + H2O => sn-Glycero-3-phosphoethanolamine + H+ + linoleic acid (all cis C18:2) n-6 | cytosol | - | CRv4_Au5.s1.g1012.t1 or CRv4_Au5.s10.g155.t1 or CRv4_Au5.s2.g9006.t1 or CRv4_Au5.s6.g12644.t1 | -
phospholipase D (18:2(9Z,12Z)/18:3(5Z,12Z,15Z)) | H2O + phosphatidylethanolamine (18:2(9Z,12Z)/18:3(5Z,9Z,12Z)) => Ethanolamine + H+ + 1-(9Z,12Z)-octadecadienoyl,2-(5Z,9Z,12Z)-octadecatrienoyl-sn-glycerol 3-phosphate | cytosol | - | CRv4_Au5.s13.g4899.t1 | -

Genes: CRv4_Au5.s17.g7191.t1, CRv4_Au5.s3.g10800.t1, CRv4_Au5.s65.g13657.t1, CRv4_Au5.s10.g48.t1, CRv4_Au5.s12.g2861.t1, CRv4_Au5.s3.g10871.t1, CRv4_Au5.s6.g13229.t1, CRv4_Au5.s12.g3833.t1, CRv4_Au5.s1.g2028.t1, CRv4_Au5.s1.g2031.t1, CRv4_Au5.s10.g86.t1, CRv4_Au5.s2.g9247.t1, CRv4_Au5.s13.g4614.t1, CRv4_Au5.s16.g6730.t1, CRv4_Au5.s16.g6731.t1, CRv4_Au5.s17.g7043.t1, CRv4_Au5.s3.g11213.t1, CRv4_Au5.s1.g1012.t1, CRv4_Au5.s10.g155.t1, CRv4_Au5.s2.g9006.t1, CRv4_Au5.s6.g12644.t1, CRv4_Au5.s12.g3844.t1, CRv4_Au5.s16.g6229.t1, CRv4_Au5.s17.g7064.t1, CRv4_Au5.s3.g10824.t1, CRv4_Au5.s6.g13523.t1, CRv4_Au5.s7.g14133.t1, CRv4_Au5.s11.g2527.t1, CRv4_Au5.s13.g5152.t1, CRv4_Au5.s1.g1737.t1, CRv4_Au5.s13.g4871.t1, CRv4_Au5.s2.g8700.t1, CRv4_Au5.s3.g10664.t1, CRv4_Au5.s13.g4899.t1, CRv4_Au5.s1.g1730.t1